Terpenoid backbone biosynthesis in an organism or community that the file does not name
Subsystem of 1496.5989.PATRIC.KEGGprot.bhi (csbl/cdifficile_diet_interactions), a genome-scale metabolic model of an organism or community that the file does not name. It holds 15 reactions and 14 genes.
The model file names no subsystems; reactions are grouped by the subsystem or pathway that their identifiers have in BiGG, VMH, KEGG or MetaCyc, so a group may be only a fragment of its pathway.
The model names genes by KEGG entries, such as cdf:CD630_21300. These are probably homologs, not this organism's own genes.

- 2-C-methyl-D-erythritol4-phosphate + NADP <=> 1-deoxy-D-xylulose5-phosphate + NADPH + H+ in the cytosol. 1-Deoxy-D-xylulose-5-phosphate isomeroreductase (EC 1.1.1.267), encoded by cdf:CD630_21300 or psim:KR76_10670.
- 2-C-methyl-D-erythritol2-4-cyclodiphosphate + 2 H+ + 2 Reducedferredoxin <=> H2O + 1-Hydroxy-2-methyl-2-butenyl 4-diphosphate + 2 Oxidizedferredoxin in the cytosol. (E)-4-hydroxy-3-methylbut-2-en-1-yl-diphosphate:oxidized ferredoxin (EC 1.17.7.1), encoded by cdf:CD630_21280.
- 1-Hydroxy-2-methyl-2-butenyl 4-diphosphate + NADH + H+ => H2O + NAD + DMAPP in the cytosol. (E)-4-hydroxy-3-methylbut-2-en-1-yl diphosphate reductase (EC 1.17.1.2), encoded by sth:STH1670 or tfr:BR63_04245 or cdf:CD630_18180.
- DMAPP + Isopentenyldiphosphate => PPi + H+ + Geranyldiphosphate in the cytosol. (2E,6E)-farnesyl diphosphate synthetase (EC 2.5.1.1), encoded by cdf:CD630_12050.
- Isopentenyldiphosphate + Geranyldiphosphate => Farnesyldiphosphate + PPi + H+ in the cytosol. (2E,6E)-farnesyl diphosphate synthase (EC 2.5.1.10), encoded by cdf:CD630_12050.
- Isopentenyldiphosphate + Farnesyldiphosphate => Geranylgeranyl diphosphate + PPi + H+ in the cytosol. Trans,Trans-Farnesyl-Diphosphate:Isopentenyl-Diphosphate Farnesyltranstransferase (EC 2.5.1.29), encoded by cdf:CD630_12050.
- 4 Isopentenyldiphosphate + Farnesyldiphosphate => all-trans-Heptaprenyl diphosphate + 4 PPi + 4 H+ in the cytosol. Heppp Synthase (EC 2.5.1.30), encoded by sth:STH903 or cdf:CD630_32720.
- Isopentenyldiphosphate <=> DMAPP in the cytosol. Isopentenylpyrophosphate Isomerase (EC 5.3.3.2), encoded by mcol:MCOLE_v1c04920.
- NADPH + H+ + 1-Hydroxy-2-methyl-2-butenyl 4-diphosphate => H2O + NADP + Isopentenyldiphosphate in the cytosol. (E)-4-hydroxy-3-methylbut-2-en-1-yl diphosphate reductase (EC 1.17.1.2), encoded by sth:STH1670 or tfr:BR63_04245 or cdf:CD630_18180.
- trans,trans,cis-Geranylgeranyl diphosphate + 7 Isopentenyldiphosphate => 7 PPi + 7 H+ + Bactoprenyl diphosphate in the cytosol. Di-Trans,Poly-Cis-Decaprenyl-Diphosphate:Isopentenyl-Diphosphate (EC 2.5.1.31), encoded by cdf:CD630_21360 or cdf:CD630_27620.
- ATP + H+ + Isopentenyl phosphate <=> ADP + Isopentenyldiphosphate in the cytosol. Isopentenyl Phosphate Kinase (EC 2.7.4.-, 2.7.4.26), no gene assigned.
- CMP + 2-C-methyl-D-erythritol2-4-cyclodiphosphate => 2-phospho-4--cytidine5-diphospho-2-C-methyl-D-erythritol in the cytosol. 2-C-methyl-D-erythritol 2,4-cyclodiphosphate synthase (EC 4.6.1.12), encoded by cdf:CD630_00480.
- 4--cytidine5-diphospho-2-C-methyl-D-erythritol + ATP <=> ADP + H+ + 2-phospho-4--cytidine5-diphospho-2-C-methyl-D-erythritol in the cytosol. Cdp-Me Kinase (EC 2.7.1.148), encoded by cdf:CD630_35660.
- Mevalonic acid + ATP <=> 5-phosphomevalonate + ADP + H+ in the cytosol. ATP:(R)-mevalonate 5-phosphotransferase (EC 2.7.1.36), no gene assigned.
- 2 NADP + CoA + Mevalonic acid <=> 2 NADPH + 2 H+ + HMG-CoA in the cytosol. (R)-Mevalonate:NADP+ oxidoreductase (CoA acylating) (EC 1.1.1.34), no gene assigned.

Genes: cdf:CD630_12050, cdf:CD630_21300, psim:KR76_10670, sth:STH1670, tfr:BR63_04245, cdf:CD630_18180, cdf:CD630_21280, sth:STH903, cdf:CD630_32720, cdf:CD630_21360, cdf:CD630_27620, cdf:CD630_00480, cdf:CD630_35660, mcol:MCOLE_v1c04920